PlantCoreMetabolism v1.3.0 (Toepfer-Lab/Anatomical_Constraints_C4): biosynthesisofphenolics
Organism: an organism or community that the file does not name
24 reactions.

1. Phenylalanine Ammonia Lyase (PHE_NH4_Lyase_c), EC 4.3.1.24
   L-Phenylalanine <=> CPD-674 + NH3  (cytoplasm)

2. TRANS-CINNAMATE-4-MONOOXYGENASE-RXN (TRANS_CINNAMATE_4_MONOOXYGENASE_RXN_c), EC 1.14.13.11
   H+ + CPD-674 + NADPH + OXYGEN-MOLECULE => COUMARATE + H2O + NADP  (cytoplasm)

3. RXN-8871 (RXN_8871_c), EC 3.7.1.-
   COUMARATE + H2O => 0.66 H+ + 0.34 4-HYDROXYBENZALDEHYDE + 0.66 4-HYDROXYBENZALDEHYDE + Acetate  (cytoplasm)

4. RXN-8872 (RXN_8872_c), EC 1.14.14.1
   0.42 H+ + 4-HYDROXYBENZALDEHYDE + OXYGEN-MOLECULE + NADPH => H2O + 0.58 CPD-7616 + 0.42 CPD-7616 + NADP  (cytoplasm)

5. RXN-8873 (RXN_8873_c), EC 2.1.1.-
   0.2 H+ + S-ADENOSYLMETHIONINE + 0.58 CPD-7616 + 0.42 CPD-7616 => ADENOSYL-HOMO-CYS + 0.38 VANILLIN + 0.62 VANILLIN  (cytoplasm)

6. VANILLIN_pc
   0.39 VANILLIN [cytoplasm] + 0.61 VANILLIN [cytoplasm] + 0.23 H+ [plastid] <=> 0.38 VANILLIN [cytoplasm] + 0.62 VANILLIN [cytoplasm]

7. HYPO Vanillicacid biosynthesis (VANILLICACID_BIOSYNTHESIS_c)
   0.62 VANILLIN + NAD + H2O + 0.38 VANILLIN => 1.62 H+ + Vanillic acid + NADH  (cytoplasm)

8. 4-COUMARATE--COA-LIGASE-RXN (4_COUMARATE_COA_LIGASE_RXN_c), EC 6.2.1.12
   COUMARATE + 0.65 ATP + CO-A + 0.35 aATP => P-COUMAROYL-COA + 0.65 PPi + 0.35 aPPI + AMP  (cytoplasm)

9. 2.3.1.133-RXN (2.3.1.133_RXN_c)
   P-COUMAROYL-COA + SHIKIMATE => CPD-412 + CO-A  (cytoplasm)

10. RXN-2621 (RXN_2621_c), EC 2.3.1.-
   CO-A + CAFFEOYLSHIKIMATE => SHIKIMATE + CAFFEOYL-COA  (cytoplasm)

11. 6.2.1.34-RXN (6.2.1.34_RXN_c)
   CO-A + 0.65 ATP + FERULIC-ACID + 0.35 aATP => AMP + 0.65 PPi + FERULOYL-COA + 0.35 aPPI  (cytoplasm)

12. ACETOVANILLONE SYNTHASE (ACETOVANILLONE_SYNTHASE_c)
   NAD + FERULOYL-COA + 2 H2O => 0.83 ACETOVANILLONE + CO-A + 1.17 H+ + 0.17 ACETOVANILLONE + NADH + CARBON-DIOXIDE  (cytoplasm)

13. Acetovanillone 5-Hydroxylase (ACETOVANILLONE_HYDROXYLASE_c), EC 1.14.-.-
   0.83 ACETOVANILLONE + 1.05 H+ + OXYGEN-MOLECULE + NADPH + 0.17 ACETOVANILLONE => NADP + H2O + 0.88 5-HYDROXY-ACETOVANILLONE + 0.12 5-HYDROXY-ACETOVANILLONE  (cytoplasm)

14. Acetosyringone biosynthesis (ACETOSYRINGONE_BIOSYNTHESIS_c), EC 2.1.1.-
   0.12 5-HYDROXY-ACETOVANILLONE + S-ADENOSYLMETHIONINE + 0.88 5-HYDROXY-ACETOVANILLONE => 0.32 H+ + ADENOSYL-HOMO-CYS + 0.44 ACETOSYRINGONE + 0.56 ACETOSYRINGONE  (cytoplasm)

15. RXN-2581 (RXN_2581_c), EC 1.14.13.36
   H+ + CPD-412 + NADPH + OXYGEN-MOLECULE => NADP + CAFFEOYLSHIKIMATE + H2O  (cytoplasm)

16. RXN-1103 (RXN_1103_c), EC 1.14.13.-
   H+ + COUMARATE + NADPH + OXYGEN-MOLECULE => H2O + CPD-676 + NADP  (cytoplasm)

17. RXN-1104 (RXN_1104_c), EC 2.1.1.68
   CPD-676 + S-ADENOSYLMETHIONINE => ADENOSYL-HOMO-CYS + H+ + FERULIC-ACID  (cytoplasm)

18. FERULIC_ACID_pc
   FERULIC-ACID (FERULIC_ACID_p) <=> FERULIC-ACID (FERULIC_ACID_c)  (cytoplasm)

19. RXN-1121 (RXN_1121_c)
   H+ + NADPH + FERULIC-ACID + OXYGEN-MOLECULE => NADP + H2O + 5-HYDROXY-FERULIC-ACID  (cytoplasm)

20. RXN-3422 (RXN_3422_c), EC 2.1.1.68
   5-HYDROXY-FERULIC-ACID + S-ADENOSYLMETHIONINE => SINAPATE + ADENOSYL-HOMO-CYS  (cytoplasm)

21. HYPO Syringaldehyde biosynthesis (SYRINGALDEHYDE_BIOSYNTHESIS_c)
   SINAPATE + H2O => 0.69 H+ + 0.69 SYRINGALDEHYDE + 0.31 SYRINGALDEHYDE + Acetate  (cytoplasm)

22. HYPO Syringicacid biosynthesis (SYRINGICACID_BIOSYNTHESIS_c)
   H2O + 0.69 SYRINGALDEHYDE + 0.31 SYRINGALDEHYDE + NAD => 1.31 H+ + Syringic acid + NADH  (cytoplasm)

23. RXN-1104 (RXN_1104_p)
   H2O [plastid] + FERULIC-ACID [cytoplasm] => 0.39 VANILLIN [cytoplasm] + 0.61 H+ [plastid] + 0.61 VANILLIN [cytoplasm] + Acetate [plastid]

24. 6.2.1.34-RXN (6.2.1.34_RXN_p)
   0.9 ATP [plastid] + CO-A [plastid] + FERULIC-ACID [cytoplasm] + 0.1 aATP [plastid] => 0.55 PPi [plastid] + 0.45 bPPI [plastid] + AMP [plastid] + FERULOYL-COA [cytoplasm]